One subsystem of Mus musculus (SchroederLabWSU/ecMMU1868-TPS), a genome-scale metabolic model of Mus musculus: 2837 reactions and 84 genes (part 7 of 19).

1057. Carnitine O-Palmitoyltransferase (reversible)
   10Z,13Z,16Z-Docosatrienoylcarnitine + CoA + 0.0469575 prot_A8ASF5 → 10Z,13Z,16Z-Docosatrienoyl Coenzyme A + L-Carnitine  (cytoplasm)
   Genes: Cpt1a

1058. Palmitoyl Coenzyme A Hydrolase
   10Z,13Z,16Z-Docosatrienoyl Coenzyme A + H2O + 0.0101073 prot_G8DXH6 → 10Z,13Z,16Z-Docosatriynoic Acid + CoA + H+  (cytoplasm)
   Genes: Acot7

1059. Palmitoyl Coenzyme A Hydrolase
   10Z,13Z,16Z-Docosatrienoyl Coenzyme A + H2O + 0.154952 prot_Q6P2K2 → 10Z,13Z,16Z-Docosatriynoic Acid + CoA + H+  (cytoplasm)
   Genes: Acot2

1060. Palmitoyl Coenzyme A Hydrolase
   10Z,13Z,16Z-Docosatrienoyl Coenzyme A + H2O + 0.145091 prot_Q91X34 → 10Z,13Z,16Z-Docosatriynoic Acid + CoA + H+  (cytoplasm)
   Genes: Baat

1061. Palmitoyl Coenzyme A Hydrolase
   10Z,13Z,16Z-Docosatrienoyl Coenzyme A + H2O + 0.0567167 prot_A0A1Y7VK62 → 10Z,13Z,16Z-Docosatriynoic Acid + CoA + H+  (cytoplasm)
   Genes: Acot4

1062. Palmitoyl Coenzyme A Hydrolase
   10Z,13Z,16Z-Docosatrienoyl Coenzyme A + H2O + 0.0973861 prot_A0A1Y7VMZ4 → 10Z,13Z,16Z-Docosatriynoic Acid + CoA + H+  (cytoplasm)
   Genes: Acot3

1063. Palmitoyl Coenzyme A Hydrolase
   10Z,13Z,16Z-Docosatrienoyl Coenzyme A + H2O + 0.145987 prot_B2RTE4 → 10Z,13Z,16Z-Docosatriynoic Acid + CoA + H+  (cytoplasm)
   Genes: Acot6

1064. Carnitine O-Palmitoyltransferase
   10Z,13Z,16Z-Docosatrienoyl Coenzyme A + L-Carnitine + 0.540558 prot_A0A1D5RLH1 → 10Z,13Z,16Z-Docosatrienoylcarnitine + CoA  (cytoplasm)
   Genes: Cpt1c

1065. Carnitine O-Palmitoyltransferase (reversible)
   10Z,13Z,16Z-Docosatrienoylcarnitine + CoA + 0.436896 prot_A0A1D5RLH1 → 10Z,13Z,16Z-Docosatrienoyl Coenzyme A + L-Carnitine  (cytoplasm)
   Genes: Cpt1c

1066. Carnitine O-Palmitoyltransferase
   10Z,13Z,16Z-Docosatrienoyl Coenzyme A + L-Carnitine + 0.0468729 prot_Q3UIM5 → 10Z,13Z,16Z-Docosatrienoylcarnitine + CoA  (cytoplasm)
   Genes: Cpt1b

1067. Carnitine O-Palmitoyltransferase (reversible)
   10Z,13Z,16Z-Docosatrienoylcarnitine + CoA + 0.0468729 prot_Q3UIM5 → 10Z,13Z,16Z-Docosatrienoyl Coenzyme A + L-Carnitine  (cytoplasm)
   Genes: Cpt1b

1068. RE3168 (reversible)
   10Z,13Z,16Z-Docosatrienoyl Coenzyme A + NADP+ + 0.912804 prot_standard → Trans,Cis,Cis,Cis-2,10,13,16-Docosatetraenoyl Coenzyme A + H+ + NADPH  (cytoplasm)

1069. RE3167 (reversible)
   Trans,Cis,Cis,Cis-2,10,13,16-Docosatetraenoyl Coenzyme A + H2O + 0.912804 prot_standard → 3(S)-Hydroxy-10,13,16-All-Cis-Docosatrienoyl Coenzyme A  (cytoplasm)

1070. RE3166 (reversible)
   3(S)-Hydroxy-10,13,16-All-Cis-Docosatrienoyl Coenzyme A + NADP+ + 0.912804 prot_standard → 3-Oxo-Docosa-Cis,Cis,Cis-10,13,16-Trienoyl Coenzyme A + H+ + NADPH  (cytoplasm)

1071. RE3166
   3-Oxo-Docosa-Cis,Cis,Cis-10,13,16-Trienoyl Coenzyme A + H+ + NADPH + 0.912804 prot_standard → 3(S)-Hydroxy-10,13,16-All-Cis-Docosatrienoyl Coenzyme A + NADP+  (cytoplasm)

1072. RE3167
   3(S)-Hydroxy-10,13,16-All-Cis-Docosatrienoyl Coenzyme A + 0.912804 prot_standard → Trans,Cis,Cis,Cis-2,10,13,16-Docosatetraenoyl Coenzyme A + H2O  (cytoplasm)

1073. RE3168
   Trans,Cis,Cis,Cis-2,10,13,16-Docosatetraenoyl Coenzyme A + H+ + NADPH + 0.912804 prot_standard → 10Z,13Z,16Z-Docosatrienoyl Coenzyme A + NADP+  (cytoplasm)

1074. Carnitine fatty-acyl transferase
   L-Carnitine + Heptadecanoyl Coenzyme A + 0.0468729 prot_Q3UIM5 → CoA + Heptadecanoylcarnitine  (cytoplasm)
   Genes: Cpt1b

1075. Carnitine fatty-acyl transferase (reversible)
   CoA + Heptadecanoylcarnitine + 0.0468729 prot_Q3UIM5 → L-Carnitine + Heptadecanoyl Coenzyme A  (cytoplasm)
   Genes: Cpt1b

1076. Carnitine fatty-acyl transferase
   L-Carnitine + Heptadecanoyl Coenzyme A + 0.0469575 prot_A8ASF5 → CoA + Heptadecanoylcarnitine  (cytoplasm)
   Genes: Cpt1a

1077. Carnitine fatty-acyl transferase (reversible)
   CoA + Heptadecanoylcarnitine + 0.0469575 prot_A8ASF5 → L-Carnitine + Heptadecanoyl Coenzyme A  (cytoplasm)
   Genes: Cpt1a

1078. Carnitine fatty-acyl transferase
   L-Carnitine + Heptadecanoyl Coenzyme A + 0.540558 prot_A0A1D5RLH1 → CoA + Heptadecanoylcarnitine  (cytoplasm)
   Genes: Cpt1c

1079. Carnitine fatty-acyl transferase (reversible)
   CoA + Heptadecanoylcarnitine + 0.598714 prot_A0A1D5RLH1 → L-Carnitine + Heptadecanoyl Coenzyme A  (cytoplasm)
   Genes: Cpt1c

1080. Carnitine O-palmitoyltransferase
   L-Carnitine + (6Z,9Z)-Octadecadienoyl Coenzyme A + 0.0468729 prot_Q3UIM5 → CoA + 6Z,9Z-Octadecadienoylcarnitine  (cytoplasm)
   Genes: Cpt1b

1081. Carnitine O-palmitoyltransferase (reversible)
   CoA + 6Z,9Z-Octadecadienoylcarnitine + 0.0468729 prot_Q3UIM5 → L-Carnitine + (6Z,9Z)-Octadecadienoyl Coenzyme A  (cytoplasm)
   Genes: Cpt1b

1082. Carnitine O-palmitoyltransferase
   L-Carnitine + (6Z,9Z)-Octadecadienoyl Coenzyme A + 0.540558 prot_A0A1D5RLH1 → CoA + 6Z,9Z-Octadecadienoylcarnitine  (cytoplasm)
   Genes: Cpt1c

1083. Carnitine O-palmitoyltransferase (reversible)
   CoA + 6Z,9Z-Octadecadienoylcarnitine + 0.598714 prot_A0A1D5RLH1 → L-Carnitine + (6Z,9Z)-Octadecadienoyl Coenzyme A  (cytoplasm)
   Genes: Cpt1c

1084. Carnitine O-palmitoyltransferase
   L-Carnitine + (6Z,9Z)-Octadecadienoyl Coenzyme A + 0.0469575 prot_A8ASF5 → CoA + 6Z,9Z-Octadecadienoylcarnitine  (cytoplasm)
   Genes: Cpt1a

1085. Carnitine O-palmitoyltransferase (reversible)
   CoA + 6Z,9Z-Octadecadienoylcarnitine + 0.0469575 prot_A8ASF5 → L-Carnitine + (6Z,9Z)-Octadecadienoyl Coenzyme A  (cytoplasm)
   Genes: Cpt1a

1086. Carnitine O-palmitoyltransferase
   L-Carnitine + Linoleic Coenzyme A + 0.0468729 prot_Q3UIM5 → CoA + Linoleyl Carnitine  (cytoplasm)
   Genes: Cpt1b

1087. Carnitine O-palmitoyltransferase (reversible)
   CoA + Linoleyl Carnitine + 0.0468729 prot_Q3UIM5 → L-Carnitine + Linoleic Coenzyme A  (cytoplasm)
   Genes: Cpt1b

1088. Carnitine O-palmitoyltransferase
   L-Carnitine + Linoleic Coenzyme A + 0.540558 prot_A0A1D5RLH1 → CoA + Linoleyl Carnitine  (cytoplasm)
   Genes: Cpt1c

1089. Carnitine O-palmitoyltransferase (reversible)
   CoA + Linoleyl Carnitine + 0.461537 prot_A0A1D5RLH1 → L-Carnitine + Linoleic Coenzyme A  (cytoplasm)
   Genes: Cpt1c

1090. Carnitine O-palmitoyltransferase
   L-Carnitine + Linoleic Coenzyme A + 0.0469575 prot_A8ASF5 → CoA + Linoleyl Carnitine  (cytoplasm)
   Genes: Cpt1a

1091. Carnitine O-palmitoyltransferase (reversible)
   CoA + Linoleyl Carnitine + 0.0469575 prot_A8ASF5 → L-Carnitine + Linoleic Coenzyme A  (cytoplasm)
   Genes: Cpt1a

1092. Carnitine O-palmitoyltransferase
   L-Carnitine + Alpha-Linolenoyl Coenzyme A + 0.0468729 prot_Q3UIM5 → CoA + Alpha-Linolenyl Carnitine  (cytoplasm)
   Genes: Cpt1b

1093. Carnitine O-palmitoyltransferase (reversible)
   CoA + Alpha-Linolenyl Carnitine + 0.0468729 prot_Q3UIM5 → L-Carnitine + Alpha-Linolenoyl Coenzyme A  (cytoplasm)
   Genes: Cpt1b

1094. Carnitine O-palmitoyltransferase
   L-Carnitine + Alpha-Linolenoyl Coenzyme A + 0.540558 prot_A0A1D5RLH1 → CoA + Alpha-Linolenyl Carnitine  (cytoplasm)
   Genes: Cpt1c

1095. Carnitine O-palmitoyltransferase (reversible)
   CoA + Alpha-Linolenyl Carnitine + 0.598714 prot_A0A1D5RLH1 → L-Carnitine + Alpha-Linolenoyl Coenzyme A  (cytoplasm)
   Genes: Cpt1c

1096. Carnitine O-palmitoyltransferase
   L-Carnitine + Alpha-Linolenoyl Coenzyme A + 0.0469575 prot_A8ASF5 → CoA + Alpha-Linolenyl Carnitine  (cytoplasm)
   Genes: Cpt1a

1097. Carnitine O-palmitoyltransferase (reversible)
   CoA + Alpha-Linolenyl Carnitine + 0.0469575 prot_A8ASF5 → L-Carnitine + Alpha-Linolenoyl Coenzyme A  (cytoplasm)
   Genes: Cpt1a

1098. Carnitine O-palmitoyltransferase
   L-Carnitine + Gamma-Linolenoyl Coenzyme A + 0.0468729 prot_Q3UIM5 → CoA + Gamma-Linolenoylcarnitine  (cytoplasm)
   Genes: Cpt1b

1099. Carnitine O-palmitoyltransferase (reversible)
   CoA + Gamma-Linolenoylcarnitine + 0.0468729 prot_Q3UIM5 → L-Carnitine + Gamma-Linolenoyl Coenzyme A  (cytoplasm)
   Genes: Cpt1b

1100. Carnitine O-palmitoyltransferase
   L-Carnitine + Gamma-Linolenoyl Coenzyme A + 0.540558 prot_A0A1D5RLH1 → CoA + Gamma-Linolenoylcarnitine  (cytoplasm)
   Genes: Cpt1c

1101. Carnitine O-palmitoyltransferase (reversible)
   CoA + Gamma-Linolenoylcarnitine + 0.598714 prot_A0A1D5RLH1 → L-Carnitine + Gamma-Linolenoyl Coenzyme A  (cytoplasm)
   Genes: Cpt1c

1102. Carnitine O-palmitoyltransferase
   L-Carnitine + Gamma-Linolenoyl Coenzyme A + 0.0469575 prot_A8ASF5 → CoA + Gamma-Linolenoylcarnitine  (cytoplasm)
   Genes: Cpt1a

1103. Carnitine O-palmitoyltransferase (reversible)
   CoA + Gamma-Linolenoylcarnitine + 0.0469575 prot_A8ASF5 → L-Carnitine + Gamma-Linolenoyl Coenzyme A  (cytoplasm)
   Genes: Cpt1a

1104. Transport of 11-Octadecenoyl Carnitine into the Mitochondrial Matrix
   L-Carnitine + 11-Octadecenoyl Coenzyme A + 0.0469575 prot_A8ASF5 → CoA + 11-Octadecenoyl Carnitine  (cytoplasm)
   Genes: Cpt1a

1105. Transport of 11-Octadecenoyl Carnitine into the Mitochondrial Matrix (reversible)
   CoA + 11-Octadecenoyl Carnitine + 0.0469575 prot_A8ASF5 → L-Carnitine + 11-Octadecenoyl Coenzyme A  (cytoplasm)
   Genes: Cpt1a

1106. Transport of 11-Octadecenoyl Carnitine into the Mitochondrial Matrix
   L-Carnitine + 11-Octadecenoyl Coenzyme A + 0.0468729 prot_Q3UIM5 → CoA + 11-Octadecenoyl Carnitine  (cytoplasm)
   Genes: Cpt1b

1107. Transport of 11-Octadecenoyl Carnitine into the Mitochondrial Matrix (reversible)
   CoA + 11-Octadecenoyl Carnitine + 0.0468729 prot_Q3UIM5 → L-Carnitine + 11-Octadecenoyl Coenzyme A  (cytoplasm)
   Genes: Cpt1b

1108. Transport of 11-Octadecenoyl Carnitine into the Mitochondrial Matrix
   L-Carnitine + 11-Octadecenoyl Coenzyme A + 0.540558 prot_A0A1D5RLH1 → CoA + 11-Octadecenoyl Carnitine  (cytoplasm)
   Genes: Cpt1c

1109. Transport of 11-Octadecenoyl Carnitine into the Mitochondrial Matrix (reversible)
   CoA + 11-Octadecenoyl Carnitine + 0.598714 prot_A0A1D5RLH1 → L-Carnitine + 11-Octadecenoyl Coenzyme A  (cytoplasm)
   Genes: Cpt1c

1110. Transport of Octadecenoyl Coenzyme A into Mitochondrial Matrix
   L-Carnitine + Octadecenoyl Coenzyme A + 0.0469575 prot_A8ASF5 → CoA + Octadecenoyl Carnitine (Hypothetical, Position Of Double Bond Unknown)  (cytoplasm)
   Genes: Cpt1a

1111. Transport of Octadecenoyl Coenzyme A into Mitochondrial Matrix
   Octadecenoyl Carnitine (Hypothetical, Position Of Double Bond Unknown) [cytoplasm] + 0.986865 prot_Q7TPW6 [cytoplasm] → Octadecenoyl Carnitine (Hypothetical, Position Of Double Bond Unknown) [mitochondrion]
   Genes: Slc25a20

1112. Transport of Octadecenoyl Coenzyme A into Mitochondrial Matrix (reversible)
   Octadecenoyl Carnitine (Hypothetical, Position Of Double Bond Unknown) [mitochondrion] + 0.986865 prot_Q7TPW6 [cytoplasm] → Octadecenoyl Carnitine (Hypothetical, Position Of Double Bond Unknown) [cytoplasm]
   Genes: Slc25a20

1113. Transport of Octadecenoyl Coenzyme A into Mitochondrial Matrix (reversible)
   CoA + Octadecenoyl Carnitine (Hypothetical, Position Of Double Bond Unknown) + 0.0469575 prot_A8ASF5 → L-Carnitine + Octadecenoyl Coenzyme A  (cytoplasm)
   Genes: Cpt1a

1114. Transport of Octadecenoyl Coenzyme A into Mitochondrial Matrix
   L-Carnitine + Octadecenoyl Coenzyme A + 0.0468729 prot_Q3UIM5 → CoA + Octadecenoyl Carnitine (Hypothetical, Position Of Double Bond Unknown)  (cytoplasm)
   Genes: Cpt1b

1115. Transport of Octadecenoyl Coenzyme A into Mitochondrial Matrix (reversible)
   CoA + Octadecenoyl Carnitine (Hypothetical, Position Of Double Bond Unknown) + 0.0468729 prot_Q3UIM5 → L-Carnitine + Octadecenoyl Coenzyme A  (cytoplasm)
   Genes: Cpt1b

1116. Transport of Octadecenoyl Coenzyme A into Mitochondrial Matrix
   L-Carnitine + Octadecenoyl Coenzyme A + 0.540558 prot_A0A1D5RLH1 → CoA + Octadecenoyl Carnitine (Hypothetical, Position Of Double Bond Unknown)  (cytoplasm)
   Genes: Cpt1c

1117. Transport of Octadecenoyl Coenzyme A into Mitochondrial Matrix (reversible)
   CoA + Octadecenoyl Carnitine (Hypothetical, Position Of Double Bond Unknown) + 0.598714 prot_A0A1D5RLH1 → L-Carnitine + Octadecenoyl Coenzyme A  (cytoplasm)
   Genes: Cpt1c

1118. Carnitine fatty-acyl transferase
   L-Carnitine + 0.0468729 prot_Q3UIM5 + Pentadecanoyl Coenzyme A → CoA + Pentadecanoylcarnitine  (cytoplasm)
   Genes: Cpt1b

1119. Carnitine fatty-acyl transferase (reversible)
   CoA + 0.0468729 prot_Q3UIM5 + Pentadecanoylcarnitine → L-Carnitine + Pentadecanoyl Coenzyme A  (cytoplasm)
   Genes: Cpt1b

1120. Carnitine fatty-acyl transferase
   L-Carnitine + 0.0469575 prot_A8ASF5 + Pentadecanoyl Coenzyme A → CoA + Pentadecanoylcarnitine  (cytoplasm)
   Genes: Cpt1a

1121. Carnitine fatty-acyl transferase (reversible)
   CoA + 0.0469575 prot_A8ASF5 + Pentadecanoylcarnitine → L-Carnitine + Pentadecanoyl Coenzyme A  (cytoplasm)
   Genes: Cpt1a

1122. Carnitine fatty-acyl transferase
   L-Carnitine + 0.540558 prot_A0A1D5RLH1 + Pentadecanoyl Coenzyme A → CoA + Pentadecanoylcarnitine  (cytoplasm)
   Genes: Cpt1c

1123. Carnitine fatty-acyl transferase (reversible)
   CoA + 0.598714 prot_A0A1D5RLH1 + Pentadecanoylcarnitine → L-Carnitine + Pentadecanoyl Coenzyme A  (cytoplasm)
   Genes: Cpt1c

1124. Carnitine fatty-acyl transferase
   R Total 3 Coenzyme A + L-Carnitine + 0.0468729 prot_Q3UIM5 → R Total 3 Carnitine + CoA  (cytoplasm)
   Genes: Cpt1b

1125. Carnitine fatty-acyl transferase (reversible)
   R Total 3 Carnitine + CoA + 0.0468729 prot_Q3UIM5 → R Total 3 Coenzyme A + L-Carnitine  (cytoplasm)
   Genes: Cpt1b

1126. Carnitine fatty-acyl transferase
   R Total 3 Coenzyme A + L-Carnitine + 0.0469575 prot_A8ASF5 → R Total 3 Carnitine + CoA  (cytoplasm)
   Genes: Cpt1a

1127. Carnitine fatty-acyl transferase (reversible)
   R Total 3 Carnitine + CoA + 0.0469575 prot_A8ASF5 → R Total 3 Coenzyme A + L-Carnitine  (cytoplasm)
   Genes: Cpt1a

1128. Carnitine fatty-acyl transferase
   R Total 3 Coenzyme A + L-Carnitine + 0.540558 prot_A0A1D5RLH1 → R Total 3 Carnitine + CoA  (cytoplasm)
   Genes: Cpt1c

1129. Carnitine fatty-acyl transferase (reversible)
   R Total 3 Carnitine + CoA + 0.598714 prot_A0A1D5RLH1 → R Total 3 Coenzyme A + L-Carnitine  (cytoplasm)
   Genes: Cpt1c

1130. Carnitine O-palmitoyltransferase
   L-Carnitine + 0.0468729 prot_Q3UIM5 + Stearidonoyl Coenzyme A → CoA + 6Z,9Z,12Z,15Z-Octadecatetraenoylcarnitine  (cytoplasm)
   Genes: Cpt1b

1131. Carnitine O-palmitoyltransferase (reversible)
   CoA + 0.0468729 prot_Q3UIM5 + 6Z,9Z,12Z,15Z-Octadecatetraenoylcarnitine → L-Carnitine + Stearidonoyl Coenzyme A  (cytoplasm)
   Genes: Cpt1b

1132. Carnitine O-palmitoyltransferase
   L-Carnitine + 0.457863 prot_A0A1D5RLH1 + Stearidonoyl Coenzyme A → CoA + 6Z,9Z,12Z,15Z-Octadecatetraenoylcarnitine  (cytoplasm)
   Genes: Cpt1c

1133. Carnitine O-palmitoyltransferase (reversible)
   CoA + 0.598714 prot_A0A1D5RLH1 + 6Z,9Z,12Z,15Z-Octadecatetraenoylcarnitine → L-Carnitine + Stearidonoyl Coenzyme A  (cytoplasm)
   Genes: Cpt1c

1134. Carnitine O-palmitoyltransferase
   L-Carnitine + 0.0469575 prot_A8ASF5 + Stearidonoyl Coenzyme A → CoA + 6Z,9Z,12Z,15Z-Octadecatetraenoylcarnitine  (cytoplasm)
   Genes: Cpt1a

1135. Carnitine O-palmitoyltransferase (reversible)
   CoA + 0.0469575 prot_A8ASF5 + 6Z,9Z,12Z,15Z-Octadecatetraenoylcarnitine → L-Carnitine + Stearidonoyl Coenzyme A  (cytoplasm)
   Genes: Cpt1a

1136. Carnitine O-palmitoyltransferase
   L-Carnitine + 0.0468729 prot_Q3UIM5 + (9Z,12Z,15Z,18Z,21Z)-Tetracosapentaenoyl Coenzyme A → CoA + 9Z,12Z,15Z,18Z,21Z-Tetracosapentaenoylcarnitine  (cytoplasm)
   Genes: Cpt1b

1137. Carnitine O-palmitoyltransferase (reversible)
   CoA + 0.0468729 prot_Q3UIM5 + 9Z,12Z,15Z,18Z,21Z-Tetracosapentaenoylcarnitine → L-Carnitine + (9Z,12Z,15Z,18Z,21Z)-Tetracosapentaenoyl Coenzyme A  (cytoplasm)
   Genes: Cpt1b

1138. Carnitine O-palmitoyltransferase
   L-Carnitine + 0.540558 prot_A0A1D5RLH1 + (9Z,12Z,15Z,18Z,21Z)-Tetracosapentaenoyl Coenzyme A → CoA + 9Z,12Z,15Z,18Z,21Z-Tetracosapentaenoylcarnitine  (cytoplasm)
   Genes: Cpt1c

1139. Carnitine O-palmitoyltransferase (reversible)
   CoA + 0.598714 prot_A0A1D5RLH1 + 9Z,12Z,15Z,18Z,21Z-Tetracosapentaenoylcarnitine → L-Carnitine + (9Z,12Z,15Z,18Z,21Z)-Tetracosapentaenoyl Coenzyme A  (cytoplasm)
   Genes: Cpt1c

1140. Carnitine O-palmitoyltransferase
   L-Carnitine + 0.0469575 prot_A8ASF5 + (9Z,12Z,15Z,18Z,21Z)-Tetracosapentaenoyl Coenzyme A → CoA + 9Z,12Z,15Z,18Z,21Z-Tetracosapentaenoylcarnitine  (cytoplasm)
   Genes: Cpt1a

1141. Carnitine O-palmitoyltransferase (reversible)
   CoA + 0.0469575 prot_A8ASF5 + 9Z,12Z,15Z,18Z,21Z-Tetracosapentaenoylcarnitine → L-Carnitine + (9Z,12Z,15Z,18Z,21Z)-Tetracosapentaenoyl Coenzyme A  (cytoplasm)
   Genes: Cpt1a

1142. Carnitine O-palmitoyltransferase
   L-Carnitine + 0.0468729 prot_Q3UIM5 + Tetracosa-6,9,12,15,18-All-Cis-Pentaenoyl Coenzyme A → CoA + 6Z,9Z,12Z,15Z,18Z-Tetracosapentaenoylcarnitine  (cytoplasm)
   Genes: Cpt1b

1143. Carnitine O-palmitoyltransferase (reversible)
   CoA + 0.0468729 prot_Q3UIM5 + 6Z,9Z,12Z,15Z,18Z-Tetracosapentaenoylcarnitine → L-Carnitine + Tetracosa-6,9,12,15,18-All-Cis-Pentaenoyl Coenzyme A  (cytoplasm)
   Genes: Cpt1b

1144. Carnitine O-palmitoyltransferase
   L-Carnitine + 0.540558 prot_A0A1D5RLH1 + Tetracosa-6,9,12,15,18-All-Cis-Pentaenoyl Coenzyme A → CoA + 6Z,9Z,12Z,15Z,18Z-Tetracosapentaenoylcarnitine  (cytoplasm)
   Genes: Cpt1c

1145. Carnitine O-palmitoyltransferase (reversible)
   CoA + 0.598714 prot_A0A1D5RLH1 + 6Z,9Z,12Z,15Z,18Z-Tetracosapentaenoylcarnitine → L-Carnitine + Tetracosa-6,9,12,15,18-All-Cis-Pentaenoyl Coenzyme A  (cytoplasm)
   Genes: Cpt1c

1146. Carnitine O-palmitoyltransferase
   L-Carnitine + 0.0469575 prot_A8ASF5 + Tetracosa-6,9,12,15,18-All-Cis-Pentaenoyl Coenzyme A → CoA + 6Z,9Z,12Z,15Z,18Z-Tetracosapentaenoylcarnitine  (cytoplasm)
   Genes: Cpt1a

1147. Carnitine O-palmitoyltransferase (reversible)
   CoA + 0.0469575 prot_A8ASF5 + 6Z,9Z,12Z,15Z,18Z-Tetracosapentaenoylcarnitine → L-Carnitine + Tetracosa-6,9,12,15,18-All-Cis-Pentaenoyl Coenzyme A  (cytoplasm)
   Genes: Cpt1a

1148. Carnitine O-palmitoyltransferase
   L-Carnitine + 0.0468729 prot_Q3UIM5 + (9Z,12Z,15Z,18Z)-Tetracosatetraenoyl Coenzyme A → CoA + 9Z,12Z,15Z,18Z-Tetracosatetraenoylcarnitine  (cytoplasm)
   Genes: Cpt1b

1149. Carnitine O-palmitoyltransferase (reversible)
   CoA + 0.0468729 prot_Q3UIM5 + 9Z,12Z,15Z,18Z-Tetracosatetraenoylcarnitine → L-Carnitine + (9Z,12Z,15Z,18Z)-Tetracosatetraenoyl Coenzyme A  (cytoplasm)
   Genes: Cpt1b

1150. Carnitine O-palmitoyltransferase
   L-Carnitine + 0.540558 prot_A0A1D5RLH1 + (9Z,12Z,15Z,18Z)-Tetracosatetraenoyl Coenzyme A → CoA + 9Z,12Z,15Z,18Z-Tetracosatetraenoylcarnitine  (cytoplasm)
   Genes: Cpt1c

1151. Carnitine O-palmitoyltransferase (reversible)
   CoA + 0.598714 prot_A0A1D5RLH1 + 9Z,12Z,15Z,18Z-Tetracosatetraenoylcarnitine → L-Carnitine + (9Z,12Z,15Z,18Z)-Tetracosatetraenoyl Coenzyme A  (cytoplasm)
   Genes: Cpt1c

1152. Carnitine O-palmitoyltransferase
   L-Carnitine + 0.0469575 prot_A8ASF5 + (9Z,12Z,15Z,18Z)-Tetracosatetraenoyl Coenzyme A → CoA + 9Z,12Z,15Z,18Z-Tetracosatetraenoylcarnitine  (cytoplasm)
   Genes: Cpt1a

1153. Carnitine O-palmitoyltransferase (reversible)
   CoA + 0.0469575 prot_A8ASF5 + 9Z,12Z,15Z,18Z-Tetracosatetraenoylcarnitine → L-Carnitine + (9Z,12Z,15Z,18Z)-Tetracosatetraenoyl Coenzyme A  (cytoplasm)
   Genes: Cpt1a

1154. Carnitine O-palmitoyltransferase
   L-Carnitine + 0.0468729 prot_Q3UIM5 + Eicosa-5,8,11,14,17-All-Cis-Pentaenoyl Coenzyme A → CoA + 5Z,8Z,11Z,14Z,17Z-Eicosapentaenoylcarnitine  (cytoplasm)
   Genes: Cpt1b

1155. Carnitine O-palmitoyltransferase (reversible)
   CoA + 0.0468729 prot_Q3UIM5 + 5Z,8Z,11Z,14Z,17Z-Eicosapentaenoylcarnitine → L-Carnitine + Eicosa-5,8,11,14,17-All-Cis-Pentaenoyl Coenzyme A  (cytoplasm)
   Genes: Cpt1b

1156. Carnitine O-palmitoyltransferase
   L-Carnitine + 0.540558 prot_A0A1D5RLH1 + Eicosa-5,8,11,14,17-All-Cis-Pentaenoyl Coenzyme A → CoA + 5Z,8Z,11Z,14Z,17Z-Eicosapentaenoylcarnitine  (cytoplasm)
   Genes: Cpt1c

1157. Carnitine O-palmitoyltransferase (reversible)
   CoA + 0.598714 prot_A0A1D5RLH1 + 5Z,8Z,11Z,14Z,17Z-Eicosapentaenoylcarnitine → L-Carnitine + Eicosa-5,8,11,14,17-All-Cis-Pentaenoyl Coenzyme A  (cytoplasm)
   Genes: Cpt1c

1158. Carnitine O-palmitoyltransferase
   L-Carnitine + 0.0469575 prot_A8ASF5 + Eicosa-5,8,11,14,17-All-Cis-Pentaenoyl Coenzyme A → CoA + 5Z,8Z,11Z,14Z,17Z-Eicosapentaenoylcarnitine  (cytoplasm)
   Genes: Cpt1a

1159. Carnitine O-palmitoyltransferase (reversible)
   CoA + 0.0469575 prot_A8ASF5 + 5Z,8Z,11Z,14Z,17Z-Eicosapentaenoylcarnitine → L-Carnitine + Eicosa-5,8,11,14,17-All-Cis-Pentaenoyl Coenzyme A  (cytoplasm)
   Genes: Cpt1a

1160. Carnitine O-palmitoyltransferase
   L-Carnitine + 0.0469575 prot_A8ASF5 + Myristoyl Coenzyme A → CoA + Tetradecenoylcarnitine(5)  (cytoplasm)
   Genes: Cpt1a

1161. Transport of myristoyl carnitine into extra cellular space
   Tetradecenoylcarnitine(5) [cytoplasm] → Tetradecenoylcarnitine(5) [extracellular]

1162. Carnitine O-palmitoyltransferase (reversible)
   CoA + 0.0469575 prot_A8ASF5 + Tetradecenoylcarnitine(5) → L-Carnitine + Myristoyl Coenzyme A  (cytoplasm)
   Genes: Cpt1a

1163. Carnitine O-palmitoyltransferase
   L-Carnitine + 0.0468729 prot_Q3UIM5 + Myristoyl Coenzyme A → CoA + Tetradecenoylcarnitine(5)  (cytoplasm)
   Genes: Cpt1b

1164. Carnitine O-palmitoyltransferase (reversible)
   CoA + 0.0468729 prot_Q3UIM5 + Tetradecenoylcarnitine(5) → L-Carnitine + Myristoyl Coenzyme A  (cytoplasm)
   Genes: Cpt1b

1165. Carnitine O-palmitoyltransferase
   L-Carnitine + 0.540558 prot_A0A1D5RLH1 + Myristoyl Coenzyme A → CoA + Tetradecenoylcarnitine(5)  (cytoplasm)
   Genes: Cpt1c

1166. Carnitine O-palmitoyltransferase (reversible)
   CoA + 0.598714 prot_A0A1D5RLH1 + Tetradecenoylcarnitine(5) → L-Carnitine + Myristoyl Coenzyme A  (cytoplasm)
   Genes: Cpt1c

1167. Carnitine O-palmitoyltransferase
   L-Carnitine + 0.0469575 prot_A8ASF5 + 11Z-Octadecenoyl Coenzyme A → CoA + Octadecenoylcarnitine(7)  (cytoplasm)
   Genes: Cpt1a

1168. Carnitine O-palmitoyltransferase (reversible)
   CoA + 0.0469575 prot_A8ASF5 + Octadecenoylcarnitine(7) → L-Carnitine + 11Z-Octadecenoyl Coenzyme A  (cytoplasm)
   Genes: Cpt1a

1169. Carnitine O-palmitoyltransferase
   L-Carnitine + 0.540558 prot_A0A1D5RLH1 + 11Z-Octadecenoyl Coenzyme A → CoA + Octadecenoylcarnitine(7)  (cytoplasm)
   Genes: Cpt1c

1170. Carnitine O-palmitoyltransferase (reversible)
   CoA + 0.598714 prot_A0A1D5RLH1 + Octadecenoylcarnitine(7) → L-Carnitine + 11Z-Octadecenoyl Coenzyme A  (cytoplasm)
   Genes: Cpt1c

1171. Carnitine O-palmitoyltransferase
   L-Carnitine + 0.0468729 prot_Q3UIM5 + 11Z-Octadecenoyl Coenzyme A → CoA + Octadecenoylcarnitine(7)  (cytoplasm)
   Genes: Cpt1b

1172. Carnitine O-palmitoyltransferase (reversible)
   CoA + 0.0468729 prot_Q3UIM5 + Octadecenoylcarnitine(7) → L-Carnitine + 11Z-Octadecenoyl Coenzyme A  (cytoplasm)
   Genes: Cpt1b

1173. Palmitoyl Coenzyme A:L-Carnitine O-Palmitoyltransferase
   L-Carnitine + H+ + Malonyl Coenzyme A + 0.0132414 prot_A2A8E7 + 0.0469575 prot_A8ASF5 → Malonyl-Carnitin + CoA  (cytoplasm)
   Genes: Cpt1a and Cpt2

1174. Palmitoyl Coenzyme A:L-Carnitine O-Palmitoyltransferase (reversible)
   Malonyl-Carnitin + CoA + 0.0132414 prot_A2A8E7 + 0.0469575 prot_A8ASF5 → L-Carnitine + H+ + Malonyl Coenzyme A  (cytoplasm)
   Genes: Cpt1a and Cpt2

1175. Active transport (reversible)
   L-Carnitine [cytoplasm] + Propanoyl Coenzyme A [mitochondrion] → L-Carnitine [mitochondrion] + Propanoyl Coenzyme A [cytoplasm]

1176. Heptadecanoate transport into the mitochondria (reversible)
   L-Carnitine [mitochondrion] + Heptadecanoyl Coenzyme A [mitochondrion] + 0.0132414 prot_A2A8E7 [cytoplasm] → CoA [mitochondrion] + Heptadecanoylcarnitine [mitochondrion]
   Genes: Cpt2

1177. Heptadecanoate transport into the mitochondria
   CoA [mitochondrion] + Heptadecanoylcarnitine [mitochondrion] + 0.0132414 prot_A2A8E7 [cytoplasm] → L-Carnitine [mitochondrion] + Heptadecanoyl Coenzyme A [mitochondrion]
   Genes: Cpt2

1178. Carnitine transferase (reversible)
   L-Carnitine [mitochondrion] + (6Z,9Z)-Octadecadienoyl Coenzyme A [mitochondrion] + 0.0132414 prot_A2A8E7 [cytoplasm] → CoA [mitochondrion] + 6Z,9Z-Octadecadienoylcarnitine [mitochondrion]
   Genes: Cpt2

1179. Carnitine transferase
   CoA [mitochondrion] + 6Z,9Z-Octadecadienoylcarnitine [mitochondrion] + 0.0132414 prot_A2A8E7 [cytoplasm] → L-Carnitine [mitochondrion] + (6Z,9Z)-Octadecadienoyl Coenzyme A [mitochondrion]
   Genes: Cpt2

1180. Carnitine transferase (reversible)
   L-Carnitine [mitochondrion] + Linoleic Coenzyme A [mitochondrion] + 0.0132414 prot_A2A8E7 [cytoplasm] → CoA [mitochondrion] + Linoleyl Carnitine [mitochondrion]
   Genes: Cpt2

1181. Carnitine transferase
   CoA [mitochondrion] + Linoleyl Carnitine [mitochondrion] + 0.0132414 prot_A2A8E7 [cytoplasm] → L-Carnitine [mitochondrion] + Linoleic Coenzyme A [mitochondrion]
   Genes: Cpt2

1182. Carnitine transferase (reversible)
   L-Carnitine [mitochondrion] + Alpha-Linolenoyl Coenzyme A [mitochondrion] + 0.0132414 prot_A2A8E7 [cytoplasm] → CoA [mitochondrion] + Alpha-Linolenyl Carnitine [mitochondrion]
   Genes: Cpt2

1183. Carnitine transferase
   CoA [mitochondrion] + Alpha-Linolenyl Carnitine [mitochondrion] + 0.0132414 prot_A2A8E7 [cytoplasm] → L-Carnitine [mitochondrion] + Alpha-Linolenoyl Coenzyme A [mitochondrion]
   Genes: Cpt2

1184. Carnitine transferase (reversible)
   L-Carnitine [mitochondrion] + Gamma-Linolenoyl Coenzyme A [mitochondrion] + 0.0132414 prot_A2A8E7 [cytoplasm] → CoA [mitochondrion] + Gamma-Linolenoylcarnitine [mitochondrion]
   Genes: Cpt2

1185. Carnitine transferase
   CoA [mitochondrion] + Gamma-Linolenoylcarnitine [mitochondrion] + 0.0132414 prot_A2A8E7 [cytoplasm] → L-Carnitine [mitochondrion] + Gamma-Linolenoyl Coenzyme A [mitochondrion]
   Genes: Cpt2

1186. Transport of 11-Octadecenoyl Carnitine into the Mitochondrial Matrix (reversible)
   L-Carnitine [mitochondrion] + 11-Octadecenoyl Coenzyme A [mitochondrion] + 0.0132414 prot_A2A8E7 [cytoplasm] → CoA [mitochondrion] + 11-Octadecenoyl Carnitine [mitochondrion]
   Genes: Cpt2

1187. Transport of 11-octadecenoyl carnitine into the mitochondrial matrix (reversible)
   11-Octadecenoyl Carnitine [mitochondrion] + 0.986865 prot_Q7TPW6 [cytoplasm] → 11-Octadecenoyl Carnitine [cytoplasm]
   Genes: Slc25a20

1188. Transport of 11-octadecenoyl carnitine into the mitochondrial matrix
   11-Octadecenoyl Carnitine [cytoplasm] + 0.986865 prot_Q7TPW6 [cytoplasm] → 11-Octadecenoyl Carnitine [mitochondrion]
   Genes: Slc25a20

1189. Transport of 11-Octadecenoyl Carnitine into the Mitochondrial Matrix
   CoA [mitochondrion] + 11-Octadecenoyl Carnitine [mitochondrion] + 0.0132414 prot_A2A8E7 [cytoplasm] → L-Carnitine [mitochondrion] + 11-Octadecenoyl Coenzyme A [mitochondrion]
   Genes: Cpt2

1190. Transport of Octadecenoyl Coenzyme A into Mitochondrial Matrix (reversible)
   L-Carnitine [mitochondrion] + Octadecenoyl Coenzyme A [mitochondrion] + 0.0132414 prot_A2A8E7 [cytoplasm] → CoA [mitochondrion] + Octadecenoyl Carnitine (Hypothetical, Position Of Double Bond Unknown) [mitochondrion]
   Genes: Cpt2

1191. Transport of Octadecenoyl Coenzyme A into Mitochondrial Matrix
   CoA [mitochondrion] + Octadecenoyl Carnitine (Hypothetical, Position Of Double Bond Unknown) [mitochondrion] + 0.0132414 prot_A2A8E7 [cytoplasm] → L-Carnitine [mitochondrion] + Octadecenoyl Coenzyme A [mitochondrion]
   Genes: Cpt2

1192. Pentadecanoate transport into the mitochondria (reversible)
   L-Carnitine [mitochondrion] + 0.0132414 prot_A2A8E7 [cytoplasm] + Pentadecanoyl Coenzyme A [mitochondrion] → CoA [mitochondrion] + Pentadecanoylcarnitine [mitochondrion]
   Genes: Cpt2

1193. Pentadecanoate transport into the mitochondria
   CoA [mitochondrion] + 0.0132414 prot_A2A8E7 [cytoplasm] + Pentadecanoylcarnitine [mitochondrion] → L-Carnitine [mitochondrion] + Pentadecanoyl Coenzyme A [mitochondrion]
   Genes: Cpt2

1194. R group transport into the mitochondria (reversible)
   R Total 3 Coenzyme A [mitochondrion] + L-Carnitine [mitochondrion] + 0.0132414 prot_A2A8E7 [cytoplasm] → R Total 3 Carnitine [mitochondrion] + CoA [mitochondrion]
   Genes: Cpt2

1195. R group transport into the mitochondria
   R Total 3 Carnitine [mitochondrion] + CoA [mitochondrion] + 0.0132414 prot_A2A8E7 [cytoplasm] → R Total 3 Coenzyme A [mitochondrion] + L-Carnitine [mitochondrion]
   Genes: Cpt2

1196. Carnitine transferase (reversible)
   L-Carnitine [mitochondrion] + 0.0132414 prot_A2A8E7 [cytoplasm] + Stearidonoyl Coenzyme A [mitochondrion] → CoA [mitochondrion] + 6Z,9Z,12Z,15Z-Octadecatetraenoylcarnitine [mitochondrion]
   Genes: Cpt2

1197. Carnitine transferase
   CoA [mitochondrion] + 0.0132414 prot_A2A8E7 [cytoplasm] + 6Z,9Z,12Z,15Z-Octadecatetraenoylcarnitine [mitochondrion] → L-Carnitine [mitochondrion] + Stearidonoyl Coenzyme A [mitochondrion]
   Genes: Cpt2

1198. Carnitine transferase (reversible)
   L-Carnitine [mitochondrion] + 0.0132414 prot_A2A8E7 [cytoplasm] + (9Z,12Z,15Z,18Z,21Z)-Tetracosapentaenoyl Coenzyme A [mitochondrion] → CoA [mitochondrion] + 9Z,12Z,15Z,18Z,21Z-Tetracosapentaenoylcarnitine [mitochondrion]
   Genes: Cpt2

1199. Carnitine transferase
   CoA [mitochondrion] + 0.0132414 prot_A2A8E7 [cytoplasm] + 9Z,12Z,15Z,18Z,21Z-Tetracosapentaenoylcarnitine [mitochondrion] → L-Carnitine [mitochondrion] + (9Z,12Z,15Z,18Z,21Z)-Tetracosapentaenoyl Coenzyme A [mitochondrion]
   Genes: Cpt2

1200. Carnitine transferase (reversible)
   L-Carnitine [mitochondrion] + 0.0132414 prot_A2A8E7 [cytoplasm] + Tetracosa-6,9,12,15,18-All-Cis-Pentaenoyl Coenzyme A [mitochondrion] → CoA [mitochondrion] + 6Z,9Z,12Z,15Z,18Z-Tetracosapentaenoylcarnitine [mitochondrion]
   Genes: Cpt2

1201. Carnitine transferase
   CoA [mitochondrion] + 0.0132414 prot_A2A8E7 [cytoplasm] + 6Z,9Z,12Z,15Z,18Z-Tetracosapentaenoylcarnitine [mitochondrion] → L-Carnitine [mitochondrion] + Tetracosa-6,9,12,15,18-All-Cis-Pentaenoyl Coenzyme A [mitochondrion]
   Genes: Cpt2

1202. Carnitine transferase (reversible)
   L-Carnitine [mitochondrion] + 0.0132414 prot_A2A8E7 [cytoplasm] + (9Z,12Z,15Z,18Z)-Tetracosatetraenoyl Coenzyme A [mitochondrion] → CoA [mitochondrion] + 9Z,12Z,15Z,18Z-Tetracosatetraenoylcarnitine [mitochondrion]
   Genes: Cpt2

1203. Carnitine transferase
   CoA [mitochondrion] + 0.0132414 prot_A2A8E7 [cytoplasm] + 9Z,12Z,15Z,18Z-Tetracosatetraenoylcarnitine [mitochondrion] → L-Carnitine [mitochondrion] + (9Z,12Z,15Z,18Z)-Tetracosatetraenoyl Coenzyme A [mitochondrion]
   Genes: Cpt2

1204. Carnitine transferase (reversible)
   L-Carnitine [mitochondrion] + 0.0132414 prot_A2A8E7 [cytoplasm] + Eicosa-5,8,11,14,17-All-Cis-Pentaenoyl Coenzyme A [mitochondrion] → CoA [mitochondrion] + 5Z,8Z,11Z,14Z,17Z-Eicosapentaenoylcarnitine [mitochondrion]
   Genes: Cpt2

1205. Carnitine transferase
   CoA [mitochondrion] + 0.0132414 prot_A2A8E7 [cytoplasm] + 5Z,8Z,11Z,14Z,17Z-Eicosapentaenoylcarnitine [mitochondrion] → L-Carnitine [mitochondrion] + Eicosa-5,8,11,14,17-All-Cis-Pentaenoyl Coenzyme A [mitochondrion]
   Genes: Cpt2

1206. Carnitine transferase (reversible)
   L-Carnitine [mitochondrion] + 0.0132414 prot_A2A8E7 [cytoplasm] + Myristoyl Coenzyme A [mitochondrion] → CoA [mitochondrion] + Tetradecenoylcarnitine(5) [mitochondrion]
   Genes: Cpt2

1207. Carnitine transferase
   CoA [mitochondrion] + 0.0132414 prot_A2A8E7 [cytoplasm] + Tetradecenoylcarnitine(5) [mitochondrion] → L-Carnitine [mitochondrion] + Myristoyl Coenzyme A [mitochondrion]
   Genes: Cpt2

1208. Palmitoyl Coenzyme A:L-Carnitine O-Palmitoyltransferase
   L-Carnitine [mitochondrion] + H+ [mitochondrion] + Malonyl Coenzyme A [mitochondrion] + 0.0132414 prot_A2A8E7 [cytoplasm] + 0.0469575 prot_A8ASF5 [cytoplasm] → Malonyl-Carnitin [mitochondrion] + CoA [mitochondrion]
   Genes: Cpt1a and Cpt2

1209. Palmitoyl Coenzyme A:L-Carnitine O-Palmitoyltransferase (reversible)
   Malonyl-Carnitin [mitochondrion] + CoA [mitochondrion] + 0.0132414 prot_A2A8E7 [cytoplasm] + 0.0469575 prot_A8ASF5 [cytoplasm] → L-Carnitine [mitochondrion] + H+ [mitochondrion] + Malonyl Coenzyme A [mitochondrion]
   Genes: Cpt1a and Cpt2

1210. Octanoyl-CoA:L-carnitine O-octanoyltransferase EC:2.3.1.137 (reversible)
   L-Carnitine [mitochondrion] + Octanoyl Coenzyme A (N-C8:0 Coenzyme A) [mitochondrion] + 9.24763 prot_Q9QZZ3 [cytoplasm] → Octanoyl Carnitine [mitochondrion] + CoA [mitochondrion]
   Genes: Crot

1211. Octanoyl-CoA:L-carnitine O-octanoyltransferase EC:2.3.1.137
   Octanoyl Carnitine [mitochondrion] + CoA [mitochondrion] + 13.859 prot_Q9QZZ3 [cytoplasm] → L-Carnitine [mitochondrion] + Octanoyl Coenzyme A (N-C8:0 Coenzyme A) [mitochondrion]
   Genes: Crot

1212. Active transport
   L-Carnitine [mitochondrion] + Propanoyl Coenzyme A [cytoplasm] → L-Carnitine [cytoplasm] + Propanoyl Coenzyme A [mitochondrion]

1213. Trans-Oct-2-Enoyl Coenzyme A Reductase
   NADP+ [mitochondrion] + Octanoyl Coenzyme A (N-C8:0 Coenzyme A) [mitochondrion] + 0.77893 prot_A2A845 [cytoplasm] → (2E)-Octenoyl Coenzyme A [mitochondrion] + H+ [mitochondrion] + NADPH [mitochondrion]
   Genes: Mecr

1214. Acyl-CoA Oxidase
   Octanoyl Coenzyme A (N-C8:0 Coenzyme A) [mitochondrion] + 0.285268 prot_A0A0J9YVH1 [cytoplasm] + Ubiquinone-10 [mitochondrion] → (2E)-Octenoyl Coenzyme A [mitochondrion] + Ubiquinol-10 [mitochondrion]
   Genes: Acox3

1215. Acyl-CoA Oxidase
   Octanoyl Coenzyme A (N-C8:0 Coenzyme A) [mitochondrion] + 5.60607 prot_A2A848 [cytoplasm] + Ubiquinone-10 [mitochondrion] → (2E)-Octenoyl Coenzyme A [mitochondrion] + Ubiquinol-10 [mitochondrion]
   Genes: Acox1

1216. Beta oxidation of long chain fatty acid
   CoA [mitochondrion] + FAD [mitochondrion] + H2O [mitochondrion] + NAD+ [mitochondrion] + 0.000219595 prot_A0A0G2JER1 [cytoplasm] + 0.00336015 prot_B1AR28 [cytoplasm] + 0.00405221 prot_Q8BMS1 [cytoplasm] + Myristoyl Coenzyme A [mitochondrion] → Acetyl Coenzyme A [mitochondrion] + Lauroyl Coenzyme A [mitochondrion] + FADH2 [mitochondrion] + H+ [mitochondrion] + NADH [mitochondrion]
   Genes: Acadvl and Hadha and Hadhb

1217. Beta oxidation of long chain fatty acid
   6 CoA [mitochondrion] + 6 FAD [mitochondrion] + 6 H2O [mitochondrion] + 6 NAD+ [mitochondrion] + 516.832 prot_Q07417 [cytoplasm] + Myristoyl Coenzyme A [mitochondrion] → 7 Acetyl Coenzyme A [mitochondrion] + 6 FADH2 [mitochondrion] + 6 H+ [mitochondrion] + 6 NADH [mitochondrion]
   Genes: Acads

1218. Beta oxidation of long chain fatty acid
   6 CoA [mitochondrion] + 6 FAD [mitochondrion] + 6 H2O [mitochondrion] + 6 NAD+ [mitochondrion] + 47.3706 prot_Q8BJT5 [cytoplasm] + Myristoyl Coenzyme A [mitochondrion] → 7 Acetyl Coenzyme A [mitochondrion] + 6 FADH2 [mitochondrion] + 6 H+ [mitochondrion] + 6 NADH [mitochondrion]
   Genes: Acadm

1219. Fatty Acid Beta Oxidation (C14->C14Oh), Mitochondrial
   FAD [mitochondrion] + H2O [mitochondrion] + 0.00336015 prot_B1AR28 [cytoplasm] + 0.00405221 prot_Q8BMS1 [cytoplasm] + Myristoyl Coenzyme A [mitochondrion] → (S)-3-Hydroxytetradecanoyl Coenzyme A [mitochondrion] + FADH2 [mitochondrion]
   Genes: Acadvl and Hadha

1220. Medium-Chain Acyl Coenzyme A Dehydrogenase
   FAD [mitochondrion] + 2.56323 prot_B1AR28 [cytoplasm] + Myristoyl Coenzyme A [mitochondrion] → (2E)-Tetradecenoyl Coenzyme A [mitochondrion] + FADH2 [mitochondrion]
   Genes: Acadvl

1221. Trans-Tetradec-2-Enoyl Coenzyme A Reductase (reversible)
   (2E)-Tetradecenoyl Coenzyme A [mitochondrion] + H+ [mitochondrion] + NADPH [mitochondrion] + 0.821066 prot_D6RHN4 [cytoplasm] → NADP+ [mitochondrion] + Myristoyl Coenzyme A [mitochondrion]
   Genes: Pecr

1222. Medium-Chain Acyl Coenzyme A Dehydrogenase
   FAD [mitochondrion] + 71.26 prot_A0A0R4J083 [cytoplasm] + Myristoyl Coenzyme A [mitochondrion] → (2E)-Tetradecenoyl Coenzyme A [mitochondrion] + FADH2 [mitochondrion]
   Genes: Acadl

1223. Trans-Tetradec-2-Enoyl Coenzyme A Reductase (reversible)
   (2E)-Tetradecenoyl Coenzyme A [mitochondrion] + H+ [mitochondrion] + NADPH [mitochondrion] + 0.251741 prot_A2A845 [cytoplasm] → NADP+ [mitochondrion] + Myristoyl Coenzyme A [mitochondrion]
   Genes: Mecr

1224. Medium-Chain Acyl Coenzyme A Dehydrogenase
   FAD [mitochondrion] + 89.5649 prot_Q8BJT5 [cytoplasm] + Myristoyl Coenzyme A [mitochondrion] → (2E)-Tetradecenoyl Coenzyme A [mitochondrion] + FADH2 [mitochondrion]
   Genes: Acadm

1225. (S)-3-Hydroxytetradecanoyl Coenzyme A Hydro-Lyase
   (2E)-Tetradecenoyl Coenzyme A [mitochondrion] + H2O [mitochondrion] + 0.00154275 prot_Q8BH95 [cytoplasm] + 0.00405221 prot_Q8BMS1 [cytoplasm] + 0.00157104 prot_Q9R0Z4 [cytoplasm] → (S)-3-Hydroxytetradecanoyl Coenzyme A [mitochondrion]
   Genes: Hadha and Ehhadh and Echs1

1226. Medium-Chain Acyl Coenzyme A Dehydrogenase
   FAD [mitochondrion] + 0.240008 prot_Q8BTY0 [cytoplasm] + Myristoyl Coenzyme A [mitochondrion] → (2E)-Tetradecenoyl Coenzyme A [mitochondrion] + FADH2 [mitochondrion]
   Genes: Acad9

1227. Trans-Tetradec-2-Enoyl Coenzyme A Reductase
   NADP+ [mitochondrion] + 0.821066 prot_D6RHN4 [cytoplasm] + Myristoyl Coenzyme A [mitochondrion] → (2E)-Tetradecenoyl Coenzyme A [mitochondrion] + H+ [mitochondrion] + NADPH [mitochondrion]
   Genes: Pecr

1228. Trans-Tetradec-2-Enoyl Coenzyme A Reductase
   NADP+ [mitochondrion] + 0.507425 prot_A2A845 [cytoplasm] + Myristoyl Coenzyme A [mitochondrion] → (2E)-Tetradecenoyl Coenzyme A [mitochondrion] + H+ [mitochondrion] + NADPH [mitochondrion]
   Genes: Mecr

Subsystem: Fatty acid oxidation